# Cardiolipin Biosynthesis CL(i-12:0/i-17:0/i-17:0/18:2(9Z,11Z)) (SMP0052875, PW053783)

Organism: Homo sapiens
Category: Disease

## Description
Cardiolipin (CL) is an important component of the inner mitochondrial membrane where it constitutes about 20% of the total lipid composition. It is essential for the optimal function of numerous enzymes that are involved in mitochondrial energy metabolism. (Wikipedia) Cardiolipin biosynthesis occurs mainly in the mitochondria, but there also exists an alternative synthesis route for CDP-diacylglycerol that takes place in the endoplasmic reticulum. This second route may supplement this pathway. All membrane-localized enzymes are coloured dark green in the image. First, dihydroxyacetone phosphate (or glycerone phosphate) from glycolysis is used by the cytosolic enzyme glycerol-3-phosphate dehydrogenase [NAD(+)] to synthesize sn-glycerol 3-phosphate. Second, the mitochondrial outer membrane enzyme glycerol-3-phosphate acyltransferase esterifies an acyl-group to the sn-1 position of sn-glycerol 3-phosphate to form 1-acyl-sn-glycerol 3-phosphate (lysophosphatidic acid or LPA). Third, the enzyme 1-acyl-sn-glycerol-3-phosphate acyltransferase converts LPA into phosphatidic acid (PA or 1,2-diacyl-sn-glycerol 3-phosphate) by esterifying an acyl-group to the sn-2 position of the glycerol backbone. PA is then transferred to the inner mitochondrial membrane to continue cardiolipin synthesis. Fourth, magnesium-dependent phosphatidate cytidylyltransferase catalyzes the conversion of PA into CDP-diacylglycerol. Fifth, CDP-diacylglycerol--glycerol-3-phosphate 3-phosphatidyltransferase synthesizes phosphatidylglycerophosphate (PGP). Sixth, phosphatidylglycerophosphatase and protein-tyrosine phosphatase dephosphorylates PGP to form phosphatidylglycerol (PG). Last, cardiolipin synthase catalyzes the synthesis of cardiolipin by transferring a phosphatidyl group from a second CDP-diacylglycerol to PG. It requires a divalent metal cation cofactor. Newly synthesized cardiolipins undergo remodeling, a process carried out by the enzyme tafazzin. A mutated tafazzin gene disrupts this post-synthetic remodeling and causes Barth syndrome (BTHS), an X-linked human disease (PMID: 16973164). BTHS patients seem to lack acyl specificity and consequently, many potential cardiolipin species can exist (PMID: 16226238).

## Reactions
1. NADH + Dihydroxyacetone phosphate + Hydrogen Ion => NAD + Glycerol 3-phosphate; catalysed by Glycerol-3-phosphate dehydrogenase [NAD(+)], cytoplasmic (GPD1)
2. Isododecanoyl-CoA + Glycerol 3-phosphate => Coenzyme A + LPA(i-12:0/0:0); catalysed by Glycerol-3-phosphate acyltransferase 1, mitochondrial (GPAM)
3. LPA(i-12:0/0:0) + Isoheptadecanoyl-CoA => Coenzyme A + PA(i-12:0/i-17:0); catalysed by 1-acyl-sn-glycerol-3-phosphate acyltransferase epsilon (AGPAT5)
4. Cytidine triphosphate + PA(i-12:0/i-17:0) => CDP-DG(i-12:0/i-17:0) + Pyrophosphate; catalysed by Phosphatidate cytidylyltransferase 2 (CDS2); EC 2.7.7.41
5. CDP-DG(i-12:0/i-17:0) + Glycerol 3-phosphate => Cytidine monophosphate + PGP(i-12:0/i-17:0); catalysed by CDP-diacylglycerol--glycerol-3-phosphate 3-phosphatidyltransferase, mitochondrial (PGS1); EC 2.7.8.5
6. PGP(i-12:0/i-17:0) + Water => PG(i-12:0/i-17:0) + Phosphate; catalysed by Phosphatidylglycerophosphatase and protein-tyrosine phosphatase 1 (PTPMT1)
7. CDP-DG(i-17:0/18:2(9Z,11Z)) + PG(i-12:0/i-17:0) => Cytidine monophosphate + CL(i-12:0/i-17:0/i-17:0/18:2(9Z,11Z)); catalysed by Cardiolipin synthase (CRLS1)

## Linked pathways
Glycolysis via Dihydroxyacetone phosphate

## Proteins
Phosphatidate cytidylyltransferase 2 (CDS2, O95674); Cardiolipin synthase (CRLS1, Q9UJA2); CDP-diacylglycerol--glycerol-3-phosphate 3-phosphatidyltransferase, mitochondrial (PGS1, Q32NB8); Glycerol-3-phosphate acyltransferase 1, mitochondrial (GPAM, Q9HCL2); Glycerol-3-phosphate dehydrogenase [NAD(+)], cytoplasmic (GPD1, P21695); Phosphatidylglycerophosphatase and protein-tyrosine phosphatase 1 (PTPMT1, Q8WUK0); 1-acyl-sn-glycerol-3-phosphate acyltransferase epsilon (AGPAT5, Q9NUQ2)

## Metabolites
CDP-DG(i-12:0/i-17:0); CDP-DG(i-17:0/18:2(9Z,11Z)); CL(i-12:0/i-17:0/i-17:0/18:2(9Z,11Z)); Coenzyme A; Cytidine monophosphate; Cytidine triphosphate; Dihydroxyacetone phosphate; Glycerol 3-phosphate; Hydrogen Ion; Isododecanoyl-CoA; Isoheptadecanoyl-CoA; LPA(i-12:0/0:0); NAD; NADH; PA(i-12:0/i-17:0); PG(i-12:0/i-17:0); PGP(i-12:0/i-17:0); Phosphate; Pyrophosphate; Water

## References
PMID 16678169, PMID 21173190, PMID 22409430, PMID 18238778, PMID 16460752, PMID 24549054, PMID 7772607, PMID 14702039, PMID 17974005